# TCA Cycle (SMP0518617)

Organism: Kingella oralis ATCC 51147
Category: Metabolite Pathway / Metabolic
Propagated by homology from SMP0000802

## Description
The citric acid cycle (also named tricarboxylic acid (TCA) cycle or the Krebs cycle), is a collection of 9 enzyme-catalyzed chemical reactions that occur in all living cells undergoing aerobic respiration. The citric acid cycle itself was officially identified in 1937 by Hans Adolf Krebs, who received the Nobel Prize for this discovery in 1953. In eukaryotes, the citric acid cycle occurs in the mitochondria. In prokaryotes, the TCA cycle occurs in the cytoplasm. The TCA cycle starts with acetyl-CoA, which is the “fuel†for the entire cycle. This important molecule comes from the breakdown of glycogen (a stored form of glucose), fats, and many amino acids. At beginning, acetyl-CoA first transfers its 2-carbon acetyl group to the 4-carbon acceptor compound called oxaloacetate to form the 6-carbon compound (citrate) for which the cycle is named. The resulting citrate will have numbers of chemical transformations, whereby it loses one carboxyl group (leading to the 5-carbon compound called alpha-ketoglutarate) and then a second carboxyl group (leading to the 4-carbon compound called succinate). Succinate molecule is further oxidized to fumarate, then malate and finally oxaloacetate. The regeneration of the 4-carbon oxaloacetate, allows the TCA cycle to continue. Oxidation step generates energy that is transferring energy-rich electrons for NAD+ to form NADH in TCA cycle. Each acetyl group will generate 3 NADH in TCA cycle.